GCF_002902945.1 (allons42/eBiota): Lipopolysaccharide Biosynthesis / Recycling
Organism: an organism or community that the file does not name
45 reactions and 36 genes.
The model file names no subsystems; reactions are grouped by the subsystem or pathway that their identifiers have in BiGG, VMH, KEGG or MetaCyc, so a group may be only a fragment of its pathway.

1. KDO(2)-lipid IV A transport via ABC system (periplasm to extracellular)
   ATP [cytosol] + H2O [cytosol] + KDO(2)-lipid IV(A) [periplasm] => ADP [cytosol] + H+ [cytosol] + Phosphate [cytosol] + KDO(2)-lipid IV(A) [extracellular space]
   Genes: WP_060599301.1 or (WP_054928704.1 and WP_060599301.1 and WP_060599960.1) or (WP_054929658.1 and WP_060599301.1 and WP_060599960.1) or (WP_054928704.1 and WP_054929658.1 and WP_060599301.1 and WP_060599960.1)

2. 3-deoxy -D-manno-octulosonic -acid 8-phosphate synthase, EC 2.5.1.55
   D-Arabinose 5-phosphate + H2O + Phosphoenolpyruvate => 3-Deoxy-D-manno-octulosonate 8-phosphate + Phosphate  (cytosol)
   Genes: WP_054934389.1 or WP_098021660.1

3. 3-deoxy-manno-octulosonate-8-phosphatase, EC 3.1.3.45
   H2O + 3-Deoxy-D-manno-octulosonate 8-phosphate => 3-Deoxy-D-manno-2-octulosonate + Phosphate  (cytosol)
   Genes: WP_054929660.1

4. 3-deoxy-manno-octulosonate cytidylyltransferase, EC 2.7.7.38
   CTP + 3-Deoxy-D-manno-2-octulosonate => CMP-3-deoxy-D-manno-octulosonate + Diphosphate  (cytosol)
   Genes: WP_054933876.1 or WP_060603899.1

5. 3-deoxy-D-manno-octulosonic acid transferase, EC 2.4.99.12
   CMP-3-deoxy-D-manno-octulosonate + 2,3,2'3'-Tetrakis(beta-hydroxymyristoyl)-D-glucosaminyl-1,6-beta-D-glucosamine 1,4'-bisphosphate => CMP + H+ + KDO-lipid IV(A)  (cytosol)
   Genes: WP_060599894.1

6. 3-deoxy-D-manno-octulosonic acid transferase, EC 2.4.99.13
   CMP-3-deoxy-D-manno-octulosonate + KDO-lipid IV(A) => CMP + H+ + KDO(2)-lipid IV(A)  (cytosol)
   Genes: WP_060599894.1

7. Endotoxin Synthesis (lauroyl transferase), EC 2.3.1.241
   Dodecanoyl-ACP (n-C12:0ACP) + KDO(2)-lipid IV(A) => Acyl carrier protein + KDO(2)-lipid IV(A) with laurate  (cytosol)
   Genes: WP_054929424.1

8. UDP-N-acetylglucosamine acyltransferase, EC 2.3.1.129
   (R)-3-Hydroxytetradecanoyl-[acyl-carrier protein] + UDP-N-acetyl-D-glucosamine <=> Acyl carrier protein + UDP-3-O-(3-hydroxytetradecanoyl)-N-acetylglucosamine  (cytosol)
   Genes: WP_054934479.1 or (WP_004197638.1 and WP_054934479.1)

9. UDP-3-O-acetylglucosamine deacetylase, EC 3.5.1.108
   H2O + UDP-3-O-(3-hydroxytetradecanoyl)-N-acetylglucosamine => Acetate + UDP-3-O-(3-hydroxytetradecanoyl)-D-glucosamine  (cytosol)
   Genes: WP_054929043.1

10. UDP-3-O-(3-hydroxymyristoyl)glucosamine acyltransferase, EC 2.3.1.191
   (R)-3-Hydroxytetradecanoyl-[acyl-carrier protein] + UDP-3-O-(3-hydroxytetradecanoyl)-D-glucosamine => Acyl carrier protein + H+ + UDP-2,3-bis(3-hydroxytetradecanoyl)glucosamine  (cytosol)
   Genes: WP_060601273.1

11. Lipid A disaccaride synthase, EC 2.4.1.182
   2,3-Bis(3-hydroxytetradecanoyl)-beta-D-glucosaminyl 1-phosphate + UDP-2,3-bis(3-hydroxytetradecanoyl)glucosamine => H+ + Lipid A Disaccharide + UDP  (cytosol)
   Genes: WP_060601270.1

12. Tetraacyldisaccharide 4'kinase, EC 2.7.1.130
   ATP + Lipid A Disaccharide => ADP + H+ + 2,3,2'3'-Tetrakis(beta-hydroxymyristoyl)-D-glucosaminyl-1,6-beta-D-glucosamine 1,4'-bisphosphate  (cytosol)
   Genes: WP_060602150.1

13. UDP-sugar hydrolase, EC 3.6.1.54
   H2O + UDP-2,3-bis(3-hydroxytetradecanoyl)glucosamine => 2 H+ + 2,3-Bis(3-hydroxytetradecanoyl)-beta-D-glucosaminyl 1-phosphate + UMP  (cytosol)
   Genes: WP_035990733.1 or WP_060600182.1

14. Endotoxin Synthesis (myristoyl transferase), EC 2.3.1.243
   KDO(2)-lipid IV(A) with laurate + Myristoyl-ACP (n-C14:0ACP) => Acyl carrier protein + KDO(2)-lipid (A)  (cytosol)

15. Heptosyltransferase I (LPS core synthesis), EC 2.4
   ADP-L-glycero-D-manno-heptose + KDO(2)-lipid (A) => ADP + H+ + Heptosyl-kdo2-lipidA  (cytosol)
   Genes: WP_036003260.1

16. Heptosyltransferase II (LPS core synthesis), EC 2
   ADP-L-glycero-D-manno-heptose + Heptosyl-kdo2-lipidA => ADP + H+ + Heptosyl-heptosyl-kdo2-lipidA  (cytosol)
   Genes: WP_054929781.1

17. Glucosyltransferase (LPS core synthesis) (glucosyl-(1->4Hep1)-heptosyl-(1->3)-heptosyl-(1->5)-kdo2-lipidA)
   Heptosyl-heptosyl-kdo2-lipidA + UDPglucose => H+ + UDP + Glucosyl-heptosyl-heptosyl-kdo2-lipidA  (cytosol)
   Genes: WP_054930005.1

18. Heptosyltransferase (LPS core synthesis) (heptosyl-(1->3Hep2)-glucosyl-(1->4Hep1)-heptosyl-(1->3)-heptosyl-(1->5)-kdo2-lipidA)
   ADP-L-glycero-D-manno-heptose + Glucosyl-heptosyl-heptosyl-kdo2-lipidA => ADP + H+ + Heptosyl-glucosyl-heptosyl-heptosyl-kdo2-lipidA  (cytosol)

19. Geobacter metallireucens modelified lipid A transport via ABC system (periplasm)
   ATP [cytosol] + H2O [cytosol] + Heptosyl-glucosyl-heptosyl-heptosyl-kdo2-lipidA [cytosol] => ADP [cytosol] + H+ [cytosol] + Phosphate [cytosol] + Heptosyl-glucosyl-heptosyl-heptosyl-kdo2-lipidA [periplasm]
   Genes: WP_060606217.1

20. 4-amino-4-deoxy-L-arabinotransferase (LPS lipid A modification, periplasmic face of membrane))
   Undecaprenyl phosphate-4-amino-4-deoxy-L-arabinose + Heptosyl-glucosyl-heptosyl-heptosyl-kdo2-lipidA => Undecaprenyl phosphate + 4-Amino-4-deoxy-L-arabinose modified core oligosaccharide lipid A (G. metallireducens, variant 1)  (periplasm)
   Genes: WP_060602653.1

21. G. metallireducens core lipid A transport via ABC system (periplasm to extracellular)
   ATP [cytosol] + H2O [cytosol] + 4-Amino-4-deoxy-L-arabinose modified core oligosaccharide lipid A (G. metallireducens, variant 1) [periplasm] => ADP [cytosol] + H+ [cytosol] + Phosphate [cytosol] + 4-Amino-4-deoxy-L-arabinose modified core oligosaccharide lipid A (G. metallireducens, variant 1) [extracellular space]
   Genes: WP_060599301.1

22. Undecaprenyl phosphate transport (cytoplasm to periplasm)
   Undecaprenyl phosphate [periplasm] => Undecaprenyl phosphate [cytosol]

23. Galactosyltransferase LPS O antigen biosynthesis
   Undecaprenyl phosphate + UDPgalactose => UMP + Undecaprenyl-diphosphate-galactose  (cytosol)

24. Rhamnosyl transferase LPS O antigen biosynthesis
   DTDP-L-rhamnose + Undecaprenyl-diphosphate-galactose => DTDP + H+ + Undecaprenyl-diphosphate-galactose-rhamnose  (cytosol)

25. Mannosyl transferase LPS O antigen biosynthesis
   GDP-D-mannose + Undecaprenyl-diphosphate-galactose-rhamnose => GDP + H+ + Undecaprenyl-diphosphate-galactose-rhamnose-mannose  (cytosol)

26. Abequosyl transferase LPS O antigen biosynthesis
   Undecaprenyl-diphosphate-galactose-rhamnose-mannose + CDP-abequose => CDP + H+ + Undecaprenyl diphosphate galactose-rhamnose-mannose-abequose  (cytosol)

27. Undecaprenyl phosphate-L-Ara4FN transferase
   Undecaprenyl phosphate + Uridine 5''-diphospho-{beta}-4-deoxy-4-formamido-L-arabinose => Undecaprenyl phosphate-4-amino-4-formyl-L-arabinose + UDP  (cytosol)
   Genes: WP_060600700.1

28. Undecaprenyl phosphate-L-Ara4FN formylase
   H2O + Undecaprenyl phosphate-4-amino-4-formyl-L-arabinose => Formate + Undecaprenyl phosphate-4-amino-4-deoxy-L-arabinose  (cytosol)
   Genes: WP_060600697.1

29. Transport (cytoplasm to periplasm)
   Undecaprenyl phosphate-4-amino-4-deoxy-L-arabinose [cytosol] => Undecaprenyl phosphate-4-amino-4-deoxy-L-arabinose [periplasm]
   Genes: WP_054930387.1

30. Lipid A transport via ABC system (periplasm)
   ATP [cytosol] + H2O [cytosol] + KDO(2)-lipid (A) [cytosol] => ADP [cytosol] + H+ [cytosol] + Phosphate [cytosol] + KDO(2)-lipid (A) [periplasm]
   Genes: WP_060600155.1 or WP_060606217.1

31. Lipid A transport via ABC system (periplasm to extracellular)
   ATP [cytosol] + H2O [cytosol] + KDO(2)-lipid (A) [periplasm] => ADP [cytosol] + H+ [cytosol] + Phosphate [cytosol] + KDO(2)-lipid (A) [extracellular space]
   Genes: WP_060599301.1 or (WP_054928704.1 and WP_060599301.1 and WP_060599960.1) or (WP_054929658.1 and WP_060599301.1 and WP_060599960.1) or (WP_054928704.1 and WP_054929658.1 and WP_060599301.1 and WP_060599960.1)

32. Phosphoethanolamine transferase (c-C16:1)
   KDO(2)-lipid (A) + Phosphatidylethanolamine (dihexadec-9enoyl, n-C16:1) => 1,2-Diacyl-sn-glycerol (dihexadec-9-enoyl, n-C16:1) + Phosphoethanolamine KDO(2)-lipid (A)  (periplasm)

33. Phosphoethanolamine lipid A transport via ABC system (periplasm to extracellular)
   ATP [cytosol] + H2O [cytosol] + Phosphoethanolamine KDO(2)-lipid (A) [periplasm] => ADP [cytosol] + H+ [cytosol] + Phosphate [cytosol] + Phosphoethanolamine KDO(2)-lipid (A) [extracellular space]
   Genes: (WP_054928704.1 and WP_060599301.1 and WP_060599960.1) or (WP_054929658.1 and WP_060599301.1 and WP_060599960.1) or (WP_054928704.1 and WP_054929658.1 and WP_060599301.1 and WP_060599960.1)

34. Endotoxin Synthesis (palmitoleoyl ACP)
   Cis-hexadec-9-enoyl-[acyl-carrier protein] (n-C16:1) + KDO(2)-lipid IV(A) => Acyl carrier protein + KDO(2)-lipid IV(A) with palmitoleoyl  (cytosol)

35. Endotoxin Synthesis (myristoyl transferase)
   KDO(2)-lipid IV(A) with palmitoleoyl + Myristoyl-ACP (n-C14:0ACP) => Acyl carrier protein + Cold adapted KDO(2)-lipid (A)  (cytosol)

36. Lipid (cold) A transport via ABC system (periplasm)
   ATP [cytosol] + H2O [cytosol] + Cold adapted KDO(2)-lipid (A) [cytosol] => ADP [cytosol] + H+ [cytosol] + Phosphate [cytosol] + Cold adapted KDO(2)-lipid (A) [periplasm]
   Genes: WP_060600155.1

37. Cold lipid A transport via ABC system (periplasm to extracellular)
   ATP [cytosol] + H2O [cytosol] + Cold adapted KDO(2)-lipid (A) [periplasm] => ADP [cytosol] + H+ [cytosol] + Phosphate [cytosol] + Cold adapted KDO(2)-lipid (A) [extracellular space]
   Genes: (WP_054928704.1 and WP_060599301.1 and WP_060599960.1) or (WP_054929658.1 and WP_060599301.1 and WP_060599960.1) or (WP_054928704.1 and WP_054929658.1 and WP_060599301.1 and WP_060599960.1)

38. Sedoheptulose 7-phosphate isomerase, EC 5.3.1.28
   Sedoheptulose 7-phosphate => D-Glycero-D-manno-heptose 7-phosphate  (cytosol)
   Genes: WP_035987053.1 or WP_054928976.1

39. D-glycero-D-manno-heptose 7-phosphate kinase
   ATP + D-Glycero-D-manno-heptose 7-phosphate => ADP + D-Glycero-D-manno-heptose 1,7-bisphosphate + H+  (cytosol)
   Genes: WP_035986907.1 or WP_167352358.1

40. D-glycero-D-manno-heptose 1,7-bisphosphate phosphatase
   D-Glycero-D-manno-heptose 1,7-bisphosphate + H2O => D-Glycero-D-manno-heptose 1-phosphate + Phosphate  (cytosol)

41. D-glycero-D-manno-hepose 1-phosphate adenyltransferase, EC 2.7.7.70
   ATP + D-Glycero-D-manno-heptose 1-phosphate + H+ => ADP-D-glycero-D-manno-heptose + Diphosphate  (cytosol)
   Genes: WP_035986907.1 or WP_167352358.1

42. ADP-D-glycero-D-manno-heptose epimerase, EC 5.1.3.20
   ADP-D-glycero-D-manno-heptose => ADP-L-glycero-D-manno-heptose  (cytosol)
   Genes: WP_035990061.1

43. UDP-glucuronate C-4'' decarboxylase, EC 1.1.1.305
   NAD+ + UDP-D-glucuronate => CO2 + NADH + UDP-4-keto-pyranose  (cytosol)
   Genes: WP_054930383.1 or WP_054930384.1

44. UDP-4''-ketopentose:UDP-4-amino-4-deoxy-L-arabinose aminotransferase, EC 2.6.1.87
   L-Glutamate + UDP-4-keto-pyranose <=> 2-Oxoglutarate + Uridine 5''-diphospho-{beta}-4-deoxy-4-amino-L-arabinose  (cytosol)
   Genes: WP_054930386.1

45. UDP-L-Ara4N formyltransferase, EC 2.1.2.13
   10-Formyltetrahydrofolate + Uridine 5''-diphospho-{beta}-4-deoxy-4-amino-L-arabinose => H+ + 5,6,7,8-Tetrahydrofolate + Uridine 5''-diphospho-{beta}-4-deoxy-4-formamido-L-arabinose  (cytosol)
   Genes: WP_054930384.1

Genes: WP_035990061.1, WP_054928704.1, WP_060599301.1, WP_060599960.1, WP_054929658.1, WP_054929424.1, WP_054930005.1, WP_060606217.1, WP_035986907.1, WP_167352358.1, WP_036003260.1, WP_054929781.1, WP_054933876.1, WP_060603899.1, WP_054929660.1, WP_054934389.1, WP_098021660.1, WP_060602653.1, WP_060600155.1, WP_060601270.1, WP_060599894.1, WP_035987053.1, WP_054928976.1, WP_060602150.1, WP_060601273.1, WP_054934479.1, WP_004197638.1, WP_054930383.1, WP_054930384.1, WP_054930386.1, WP_054929043.1, WP_054930387.1, WP_060600697.1, WP_060600700.1, WP_035990733.1, WP_060600182.1